Nicotinate and nicotinamide metabolism in Bacillus anthracis str. H9401
Subsystem of Path2Models BMID000000142442, a genome-scale metabolic model of Bacillus anthracis str. H9401. It holds 16 reactions and 13 genes.
The model assigns no subsystems; reactions are grouped by the KEGG pathway of their KEGG reaction, so a group may be only a fragment of its pathway. Arrows are two-way because the pipeline did not curate directions.

- H(+) + hydrogen peroxide + Iminoaspartate <-> dioxygen + L-aspartate(1-) in the intracellular. L-aspartate:oxygen oxidoreductase (EC 1.4.3.16), encoded by H9401_4448. KEGG R00481.
- H(+) + H(+) + Iminoaspartate + NADPH <-> L-aspartate(1-) + NADP(+) in the intracellular. L-aspartate:NADP+ oxidoreductase (deaminating) (EC 1.4.1.21), encoded by H9401_4448. KEGG R07407.
- H(+) + H(+) + NADH(2-) + Iminoaspartate <-> L-aspartate(1-) + NAD(+) in the intracellular. L-aspartate:NAD+ oxidoreductase (deaminating) (EC 1.4.1.21), encoded by H9401_4448. KEGG R07410.
- H(+) + diphosphate(3-) + AMP + NAD(+) <-> NH4(+) + ATP + deamido-NAD(2-) in the intracellular. deamido-NAD+:ammonia ligase (AMP-forming) (EC 6.3.1.5, 6.3.5.1), encoded by H9401_1896. KEGG R00189.
- H(+) + nicotinate beta-D-ribonucleotide + ATP <-> diphosphate(3-) + deamido-NAD(2-) in the intracellular. ATP:nicotinamide-nucleotide adenylyltransferase (EC 2.7.7.1, 2.7.7.18), encoded by H9401_4349. KEGG R03005.
- H2O + ATP + deamido-NAD(2-) + L-glutamine zwitterion <-> H(+) + diphosphate(3-) + AMP + NAD(+) + L-glutamate in the intracellular. Deamido-NAD+:L-glutamine amido-ligase (AMP-forming) (EC 6.3.1.5, 6.3.5.1), encoded by H9401_1896. KEGG R00257.
- H(+) + ATP + beta-nicotinamide D-ribonucleotide <-> diphosphate(3-) + NAD(+) in the intracellular. ATP:nicotinamide-nucleotide adenylyltransferase (EC 2.7.7.1, 2.7.7.18), encoded by H9401_4349. KEGG R00137.
- H(+) + NADP(+) + ADP <-> ATP + NAD(+) in the intracellular. ATP:NAD+ 2'-phosphotransferase (EC 2.7.1.23), encoded by H9401_1140 or H9401_4669. KEGG R00104.
- NADPH + NAD(+) <-> NADH(2-) + NADP(+) in the intracellular. NADPH:NAD+ oxidoreductase (EC 1.6.1.1, 1.6.1.2), encoded by H9401_1140 or H9401_4669. KEGG R00112.
- 2 H(+) + 5-phosphoribosyl diphosphate + quinolinate(2-) <-> diphosphate(3-) + CO(2) + nicotinate beta-D-ribonucleotide in the intracellular. Nicotinate-nucleotide:pyrophosphate phosphoribosyltransferase (carboxylating) (EC 2.4.2.19), encoded by H9401_4447. KEGG R03348.
- nicotinate beta-D-ribonucleotide + H2O <-> beta-D-ribosylnicotinate + phosphate in the intracellular. Nicotinate D-ribonucleotide phosphohydrolase (EC 3.1.3.5), encoded by H9401_3017 or H9401_4122. KEGG R03346.
- H(+) + nicotinate + alpha-D-ribose 1-phosphate(2-) <-> beta-D-ribosylnicotinate + phosphate in the intracellular. Nicotinate D-ribonucleoside:orthophosphate ribosyltransferase (EC 2.4.2.1), encoded by H9401_1392 or H9401_4107. KEGG R02295.
- H(+) + nicotinate + 5-phosphoribosyl diphosphate <-> diphosphate(3-) + nicotinate beta-D-ribonucleotide in the intracellular. Nicotinate D-ribonucleotide:diphosphate phosphoribosyltransferase (EC 2.4.2.11), encoded by H9401_0568 or H9401_4714. KEGG R01724.
- Iminoaspartate + glycerone phosphate <-> 2 H2O + quinolinate(2-) + phosphate in the intracellular. glycerone phosphate:iminosuccinate alkyltransferase (cyclizing) (EC 2.5.1.72), encoded by H9401_4446. KEGG R04292.
- H2O + beta-nicotinamide D-ribonucleotide <-> beta-nicotinamide D-riboside + phosphate in the intracellular. Nicotinamide ribonucleotide phosphohydrolase (EC 3.1.3.5), encoded by H9401_3017 or H9401_4122. KEGG R02323.
- H(+) + nicotinamide + alpha-D-ribose 1-phosphate(2-) <-> beta-nicotinamide D-riboside + phosphate in the intracellular. N-Ribosylnicotinamide:orthophosphate ribosyltransferase (EC 2.4.2.1), encoded by H9401_1392 or H9401_4107. KEGG R02294.